Fructose and mannose metabolism in Homo sapiens
Subsystem of Recon3D_copy (cdanielmachado/fluxbound), a genome-scale metabolic model of Homo sapiens. It holds 17 reactions and 24 genes.
The model file names no subsystems; reactions are grouped by the subsystem or pathway that their identifiers have in BiGG, VMH, KEGG or MetaCyc, so a group may be only a fragment of its pathway.

1. Fucokinase, EC 2.7.1.52
   ATP + L-Fucose → ADP + L-Fucose 1-phosphate + H+  (cytosol)
   Genes: FCSK

2. Fucose-1-phosphate guanylyltransferase, EC 2.7.7.30
   L-Fucose 1-phosphate + GTP + H+ ⇌ GDP-L-fucose + Diphosphate  (cytosol)
   Genes: FPGT or TNNI3K

3. GDP-L-fucose synthase, EC 1.1.1.271
   GDP-4-dehydro-6-deoxy-D-mannose + H+ + NADPH → GDP-L-fucose + NADP+  (cytosol)
   Genes: GFUS

4. Mannose 1 phosphate guanylyltransferase, EC 2.7.7.13
   GTP + H+ + D-Mannose 1-phosphate → GDP-D-mannose + Diphosphate  (cytosol)
   Genes: GMPPA or GMPPB

5. Glycolysis / Glyconeogenesis EC:2.7.1.1
   DATP + D-Mannose → DADP + H+ + D-Mannose 6-phosphate  (cytosol)
   Genes: HK1 or HK2 or HK3

6. Glycolysis / Glyconeogenesis EC:2.7.1.1
   ITP + D-Mannose → H+ + IDP + D-Mannose 6-phosphate  (cytosol)
   Genes: HK1 or HK2 or HK3

7. Ketohexokinase, EC 2.7.1.3
   ATP + D-Fructose → ADP + D-Fructose 1-phosphate + H+  (cytosol)
   Genes: KHK or KHK

8. D Fructose 1 phosphate D glyceraldehyde 3 phosphate lyase, EC 4.1.2.13
   D-Fructose 1-phosphate ⇌ Dihydroxyacetone phosphate + D-Glyceraldehyde  (cytosol)
   Genes: ALDOA or ALDOA or ALDOA or ALDOB or ALDOC

9. Triokinase, EC 2.7.1.28
   ATP + D-Glyceraldehyde → ADP + Glyceraldehyde 3-phosphate + H+  (cytosol)

10. D sorbitol dehydrogenase  D fructose producing, EC 1.1.1.14, 1.1.1.15
   NAD+ + D-Sorbitol → D-Fructose + H+ + NADH  (cytosol)
   Genes: SORD

11. Glycolysis / Glyconeogenesis EC:2.7.1.1
   DATP + D-Fructose → DADP + D-Fructose 6-phosphate + H+  (cytosol)
   Genes: HK1 or HK2 or HK3

12. 6 phosphofructo 2 kinase, EC 2.7.1.105
   ATP + D-Fructose 6-phosphate → ADP + D Fructose 2 6 bisphosphate + H+  (cytosol)
   Genes: PFKFB4 or PFKFB1 or PFKFB3 or PFKFB2

13. Fructose 2 6 bisphosphate 2 phosphatase, EC 3.1.3.46
   D Fructose 2 6 bisphosphate + H2O → D-Fructose 6-phosphate + Phosphate  (cytosol)
   Genes: FBP1 or PFKFB4 or PFKFB1 or PFKFB3 or PFKFB2 or FBP2

14. UTP:D-fructose-6-phosphate 1-phosphotransferase EC:2.7.1.11
   D-Fructose 6-phosphate + UTP → D-Fructose 1,6-bisphosphate + H+ + UDP  (cytosol)
   Genes: PFKL

15. Glycolysis / Glyconeogenesis EC:2.7.1.1
   D-Fructose + ITP → D-Fructose 6-phosphate + H+ + IDP  (cytosol)
   Genes: HK1 or HK2 or HK3

16. D sorbitol reductase, EC 1.1.1.72, 1.1.1.19, 1.1.1.21, 1.1.1.2
   D-Glucose + H+ + NADPH → NADP+ + D-Sorbitol  (cytosol)
   Genes: AKR7A2 or AKR1A1 or AKR1B1 or AKR1A1

17. Aldehyde Reductase, EC 1.1.1.21
   NAD+ + D-Sorbitol ⇌ D-Glucose + H+ + NADH  (cytosol)